GCA_009680455.1 (dienerlab/2026_strain_course): sucrose degradation VII (sucrose 3-dehydrogenase)
Organism: an organism or community that the file does not name
3 reactions and 1 gene.

reaction | equation | compartment | EC | gene rule | PMID
ATP:D-fructose 6-phosphotransferase | ATP + D-Fructose => H+ + ADP + D-fructose-6-phosphate | cytosol | 2.7.1.1, 2.7.1.2 | WKRD01000015_1_10 | -
ATP:D-fructose 6-phosphotransferase | ATP + D-Fructose => H+ + ADP + 6-O-phosphonato-beta-D-fructofuranose | cytosol | 2.7.1.1, 2.7.1.2 | WKRD01000015_1_10 | -
ATP:D-fructose 6-phosphotransferase | ATP + FRUCTOSE => H+ + ADP + 6-O-phosphonato-beta-D-fructofuranose | cytosol | 2.7.1.1, 2.7.1.2 | WKRD01000015_1_10 | -